Lipoic acid metabolism - Azoarcus sp. DN11
KEGG pathway azd00785
Organism: Azoarcus sp. DN11 (Prokaryotes > Bacteria > Betaproteobacteria > Azoarcus)
Projected from a reference pathway through KEGG orthologs, so not all of it need apply to this organism.
Class: Metabolism > Metabolism of cofactors and vitamins

Pyruvate oxidation, pyruvate => acetyl-CoA (module M00307, complete in this genome):
1. Pyruvate + Thiamin diphosphate => 2-(alpha-Hydroxyethyl)thiamine diphosphate. Pyruvate + Thiamin diphosphate <=> 2-(alpha-Hydroxyethyl)thiamine diphosphate + CO2 (R00014, EC 1.2.4.1). Catalysed by pyruvate dehydrogenase E1 component: aceE (CDA09_06910).
2. 2-(alpha-Hydroxyethyl)thiamine diphosphate + Enzyme N6-(lipoyl)lysine <=> [Dihydrolipoyllysine-residue acetyltransferase] S-acetyldihydrolipoyllysine + Thiamin diphosphate (R03270, EC 1.2.4.1). Catalysed by pyruvate dehydrogenase E1 component: aceE.
3. [Dihydrolipoyllysine-residue acetyltransferase] S-acetyldihydrolipoyllysine => Acetyl-CoA + Enzyme N6-(dihydrolipoyl)lysine. Acetyl-CoA + Enzyme N6-(dihydrolipoyl)lysine <=> CoA + [Dihydrolipoyllysine-residue acetyltransferase] S-acetyldihydrolipoyllysine (R02569, EC 2.3.1.12). Catalysed by pyruvate dehydrogenase E2 component (dihydrolipoyllysine-residue acetyltransferase): aceF (CDA09_06905), CDA09_18560.
- Alternative to steps 1-3: Pyruvate => Acetyl-CoA. Pyruvate + CoA + NAD+ <=> Acetyl-CoA + CO2 + NADH + H+ (R00209, EC 1.2.1.104). Catalysed by pyruvate dehydrogenase E1 component: aceE; dihydrolipoyl dehydrogenase: lpdA (CDA09_06900), lpdA (CDA09_13180); pyruvate dehydrogenase E2 component (dihydrolipoyllysine-residue acetyltransferase): aceF, CDA09_18560.
4. Enzyme N6-(dihydrolipoyl)lysine <=> Enzyme N6-(lipoyl)lysine. Enzyme N6-(dihydrolipoyl)lysine + NAD+ <=> Enzyme N6-(lipoyl)lysine + NADH + H+ (R07618, EC 1.8.1.4). Catalysed by dihydrolipoyl dehydrogenase: lpdA.

Lipoic acid biosynthesis, plants and bacteria, octanoyl-ACP => dihydrolipoyl-E2/H (module M00881, complete in this genome):
1. Octanoyl-[acp] => [Lipoyl-carrier protein E2]-N6-octanoyl-L-lysine. Octanoyl-[acp] + Lipoyl-carrier protein E2 <=> [Lipoyl-carrier protein E2]-N6-octanoyl-L-lysine + Acyl-carrier protein (R12427, EC 2.3.1.181). Catalysed by lipoyl(octanoyl) transferase: CDA09_00615.
2. [Lipoyl-carrier protein E2]-N6-octanoyl-L-lysine => Enzyme N6-(dihydrolipoyl)lysine. [Lipoyl-carrier protein E2]-N6-octanoyl-L-lysine + [Fe-S] cluster scaffold protein carrying a [4Fe-4S]2+ cluster + 2 S-Adenosyl-L-methionine + 2 Reduced [2Fe-2S] ferredoxin + 8 H+ <=> Enzyme N6-(dihydrolipoyl)lysine + [Fe-S] cluster scaffold protein + 2 Hydrogen sulfide + 4 Fe2+ + 2 L-Methionine + 2 5'-Deoxyadenosine + 2 Oxidized [2Fe-2S] ferredoxin (R12423, EC 2.8.1.8). Catalysed by lipoyl synthase: lipA (CDA09_18555), lipA (CDA09_00620), lipA (CDA09_03205).
3. From the substrate of step 1: Octanoyl-[acp] => [Glycine cleavage system H]-N6-octanoyl-L-lysine. Octanoyl-[acp] + Glycine cleavage system H <=> [Glycine cleavage system H]-N6-octanoyl-L-lysine + Acyl-carrier protein (R12428, EC 2.3.1.181). Catalysed by lipoyl(octanoyl) transferase: CDA09_00615.
4. [Glycine cleavage system H]-N6-octanoyl-L-lysine => Dihydrolipoylprotein. [Glycine cleavage system H]-N6-octanoyl-L-lysine + [Fe-S] cluster scaffold protein carrying a [4Fe-4S]2+ cluster + 2 S-Adenosyl-L-methionine + 2 Reduced [2Fe-2S] ferredoxin + 8 H+ <=> Dihydrolipoylprotein + [Fe-S] cluster scaffold protein + 2 Hydrogen sulfide + 4 Fe2+ + 2 L-Methionine + 2 5'-Deoxyadenosine + 2 Oxidized [2Fe-2S] ferredoxin (R12424, EC 2.8.1.8). Catalysed by lipoyl synthase: lipA.

Glycine cleavage system (module M00621, complete in this genome):
1. Glycine + Lipoylprotein <=> [Protein]-S8-aminomethyldihydrolipoyllysine + CO2 (R03425, EC 1.4.4.2). Catalysed by glycine cleavage system P protein (glycine dehydrogenase): gcvP (CDA09_14350), gcvP (CDA09_03180).
2. [Protein]-S8-aminomethyldihydrolipoyllysine + Tetrahydrofolate <=> Dihydrolipoylprotein + 5,10-Methylenetetrahydrofolate + Ammonia (R04125, EC 2.1.2.10). Catalysed by glycine cleavage system T protein (aminomethyltransferase): gcvT (CDA09_14340), gcvT (CDA09_03200).
3. Dihydrolipoylprotein <=> Lipoylprotein. Dihydrolipoylprotein + NAD+ <=> Lipoylprotein + NADH + H+ (R03815, EC 1.8.1.4). Catalysed by dihydrolipoyl dehydrogenase: lpdA.
4. From the substrate of step 2: Glycine + Tetrahydrofolate => Ammonia + 5,10-Methylenetetrahydrofolate. Glycine + Tetrahydrofolate + NAD+ <=> 5,10-Methylenetetrahydrofolate + Ammonia + CO2 + NADH + H+ (R01221, EC 1.4.1.27). Catalysed by glycine cleavage system P protein (glycine dehydrogenase): gcvP; dihydrolipoyl dehydrogenase: lpdA; glycine cleavage system T protein (aminomethyltransferase): gcvT; glycine cleavage system H protein: gcvH (CDA09_14345), gcvH (CDA09_03175).

Further reactions:
- Links Enzyme N6-(dihydrolipoyl)lysine + 2-Methylpropanoyl-CoA and [Dihydrolipoyllysine-residue (2-methylpropanoyl)transferase] S-(2-methylpropanoyl)dihydrolipoyllysine. 2-Methylpropanoyl-CoA + Enzyme N6-(dihydrolipoyl)lysine <=> CoA + [Dihydrolipoyllysine-residue (2-methylpropanoyl)transferase] S-(2-methylpropanoyl)dihydrolipoyllysine (R02662, EC 2.3.1.168). Catalysed by 2-oxoisovalerate dehydrogenase E2 component (dihydrolipoyl transacylase): CDA09_11850.
- Links Enzyme N6-(dihydrolipoyl)lysine + (S)-2-Methylbutanoyl-CoA and [Dihydrolipoyllysine-residue (2-methylpropanoyl)transferase] S-(2-methylbutanoyl)dihydrolipoyllysine. (S)-2-Methylbutanoyl-CoA + Enzyme N6-(dihydrolipoyl)lysine <=> CoA + [Dihydrolipoyllysine-residue (2-methylpropanoyl)transferase] S-(2-methylbutanoyl)dihydrolipoyllysine (R03174, EC 2.3.1.168). Catalysed by 2-oxoisovalerate dehydrogenase E2 component (dihydrolipoyl transacylase): CDA09_11850.
- Links Enzyme N6-(dihydrolipoyl)lysine + 3-Methylbutanoyl-CoA and [Dihydrolipoyllysine-residue (2-methylpropanoyl)transferase] S-(3-methylbutanoyl)dihydrolipoyllysine. 3-Methylbutanoyl-CoA + Enzyme N6-(dihydrolipoyl)lysine <=> CoA + [Dihydrolipoyllysine-residue (2-methylpropanoyl)transferase] S-(3-methylbutanoyl)dihydrolipoyllysine (R04097, EC 2.3.1.168). Catalysed by 2-oxoisovalerate dehydrogenase E2 component (dihydrolipoyl transacylase): CDA09_11850.
- 2-Oxoglutarate + Thiamin diphosphate => 3-Carboxy-1-hydroxypropyl-ThPP. 2-Oxoglutarate + Thiamin diphosphate <=> 3-Carboxy-1-hydroxypropyl-ThPP + CO2 (R00621, EC 1.2.4.2). Catalysed by 2-oxoglutarate dehydrogenase E1 component: CDA09_13190.
- 3-Carboxy-1-hydroxypropyl-ThPP + Enzyme N6-(lipoyl)lysine <=> [Dihydrolipoyllysine-residue succinyltransferase] S-succinyldihydrolipoyllysine + Thiamin diphosphate (R03316, EC 1.2.4.2). Catalysed by 2-oxoglutarate dehydrogenase E1 component: CDA09_13190.
- Links Thiamin diphosphate + 3-Methyl-2-oxobutanoic acid and 2-Methyl-1-hydroxypropyl-ThPP. 3-Methyl-2-oxobutanoic acid + Thiamin diphosphate <=> 2-Methyl-1-hydroxypropyl-ThPP + CO2 (R07599, EC 1.2.4.4). Catalysed by 2-oxoisovalerate dehydrogenase E1 component subunit alpha: pdhA (CDA09_11860); 2-oxoisovalerate dehydrogenase E1 component subunit beta: CDA09_11855.
- Links 2-Methyl-1-hydroxypropyl-ThPP + Enzyme N6-(lipoyl)lysine and Thiamin diphosphate + [Dihydrolipoyllysine-residue (2-methylpropanoyl)transferase] S-(2-methylpropanoyl)dihydrolipoyllysine. 2-Methyl-1-hydroxypropyl-ThPP + Enzyme N6-(lipoyl)lysine <=> [Dihydrolipoyllysine-residue (2-methylpropanoyl)transferase] S-(2-methylpropanoyl)dihydrolipoyllysine + Thiamin diphosphate (R07600, EC 1.2.4.4). Catalysed by 2-oxoisovalerate dehydrogenase E1 component subunit alpha: pdhA; 2-oxoisovalerate dehydrogenase E1 component subunit beta: CDA09_11855.
- Links Thiamin diphosphate + 4-Methyl-2-oxopentanoate and 3-Methyl-1-hydroxybutyl-ThPP. 4-Methyl-2-oxopentanoate + Thiamin diphosphate <=> 3-Methyl-1-hydroxybutyl-ThPP + CO2 (R07601, EC 1.2.4.4). Catalysed by 2-oxoisovalerate dehydrogenase E1 component subunit alpha: pdhA; 2-oxoisovalerate dehydrogenase E1 component subunit beta: CDA09_11855.
- Links 3-Methyl-1-hydroxybutyl-ThPP + Enzyme N6-(lipoyl)lysine and Thiamin diphosphate + [Dihydrolipoyllysine-residue (2-methylpropanoyl)transferase] S-(3-methylbutanoyl)dihydrolipoyllysine. 3-Methyl-1-hydroxybutyl-ThPP + Enzyme N6-(lipoyl)lysine <=> [Dihydrolipoyllysine-residue (2-methylpropanoyl)transferase] S-(3-methylbutanoyl)dihydrolipoyllysine + Thiamin diphosphate (R07602, EC 1.2.4.4). Catalysed by 2-oxoisovalerate dehydrogenase E1 component subunit alpha: pdhA; 2-oxoisovalerate dehydrogenase E1 component subunit beta: CDA09_11855.
- Links Thiamin diphosphate + (S)-3-Methyl-2-oxopentanoic acid and 2-Methyl-1-hydroxybutyl-ThPP. (S)-3-Methyl-2-oxopentanoic acid + Thiamin diphosphate <=> 2-Methyl-1-hydroxybutyl-ThPP + CO2 (R07603, EC 1.2.4.4). Catalysed by 2-oxoisovalerate dehydrogenase E1 component subunit alpha: pdhA; 2-oxoisovalerate dehydrogenase E1 component subunit beta: CDA09_11855.
- Links 2-Methyl-1-hydroxybutyl-ThPP + Enzyme N6-(lipoyl)lysine and Thiamin diphosphate + [Dihydrolipoyllysine-residue (2-methylpropanoyl)transferase] S-(2-methylbutanoyl)dihydrolipoyllysine. 2-Methyl-1-hydroxybutyl-ThPP + Enzyme N6-(lipoyl)lysine <=> [Dihydrolipoyllysine-residue (2-methylpropanoyl)transferase] S-(2-methylbutanoyl)dihydrolipoyllysine + Thiamin diphosphate (R07604, EC 1.2.4.4). Catalysed by 2-oxoisovalerate dehydrogenase E1 component subunit alpha: pdhA; 2-oxoisovalerate dehydrogenase E1 component subunit beta: CDA09_11855.
- [Dihydrolipoyllysine-residue succinyltransferase] S-glutaryldihydrolipoyllysine => Enzyme N6-(dihydrolipoyl)lysine + Glutaryl-CoA. Glutaryl-CoA + Enzyme N6-(dihydrolipoyl)lysine <=> CoA + [Dihydrolipoyllysine-residue succinyltransferase] S-glutaryldihydrolipoyllysine (R02571, EC 2.3.1.61). Catalysed by 2-oxoglutarate dehydrogenase E2 component (dihydrolipoamide succinyltransferase): CDA09_13185.
- [Dihydrolipoyllysine-residue succinyltransferase] S-succinyldihydrolipoyllysine => Succinyl-CoA + Enzyme N6-(dihydrolipoyl)lysine. Succinyl-CoA + Enzyme N6-(dihydrolipoyl)lysine <=> CoA + [Dihydrolipoyllysine-residue succinyltransferase] S-succinyldihydrolipoyllysine (R02570, EC 2.3.1.61). Catalysed by 2-oxoglutarate dehydrogenase E2 component (dihydrolipoamide succinyltransferase): CDA09_13185.

Modules complete in this genome:
- Glycine cleavage system (M00621)
- Pyruvate oxidation, pyruvate => acetyl-CoA (M00307)
- Lipoic acid biosynthesis, plants and bacteria, octanoyl-ACP => dihydrolipoyl-E2/H (M00881)
